One subsystem of SRR9274879.asm1 (Gibbons-Lab/2021_microbiome_course_data), a genome-scale metabolic model of an organism or community that the file does not name: 25 reactions and 15 genes.
The model file names no subsystems; reactions are grouped by the subsystem or pathway that their identifiers have in BiGG, VMH, KEGG or MetaCyc, so a group may be only a fragment of its pathway.

1. Homoserine O trans acetylase, EC 2.3.1.31
   Acetyl-CoA + L-Homoserine => O Acetyl L homoserine + Coenzyme A  (cytosol)
   Genes: k141_74_64 or k141_95_26
   Rhea 13701, 13702; KEGG R01776; MetaNetX MNXR100736

2. O acetylhomoserine  thiol  lyase, EC 2.5.1.49
   O Acetyl L homoserine + Methanethiol => Acetate + H+ + L-Methionine  (cytosol)
   Genes: k141_79_21 or k141_95_26
   Rhea 10048, 10049; KEGG R00651; MetaNetX MNXR95634

3. HCYSS2
   Acetate + H+ + L-Homocysteine + Sulfite + Oxidized thioredoxin => O Acetyl L homoserine + Reduced thioredoxin + Thiosulfate  (cytosol)
   Genes: k141_95_26

4. O acetylhomoserine  thiol  lyase, EC 2.5.1.49
   O Acetyl L homoserine + Hydrogen sulfide => Acetate + H+ + L-Homocysteine  (cytosol)
   Genes: k141_79_21 or k141_79_99 or k141_95_26
   Rhea 27822, 27823; KEGG R01287; MetaNetX MNXR95631

5. Metb1 (rev), EC 2.5.1.48
   O Acetyl L homoserine + L-Cysteine <=> Acetate + L-Cystathionine + H+  (cytosol)
   Genes: k141_79_116 or k141_79_99
   Rhea 30931, 30932; KEGG R03217; MetaNetX MNXR95637

6. Cystathionine g lyase, EC 4.4.1.1
   L-Cystathionine + H2O => 2-Oxobutanoate + L-Cysteine + Ammonium  (cytosol)
   Genes: k141_79_116 or k141_79_21 or k141_79_99
   Rhea 14005, 14006; KEGG R01001; MetaNetX MNXR97012

7. O-succinylhomoserine lyase (L-cysteine), EC 2.5.1.48
   L-Cysteine + O-Succinyl-L-homoserine => L-Cystathionine + H+ + Succinate  (cytosol)
   Genes: k141_79_116 or k141_79_21 or k141_79_99 or k141_95_26
   Rhea 20397, 20398; KEGG R03260; MetaNetX MNXR104380

8. Cystathionine b-lyase, EC 4.4.1.8
   L-Cystathionine + H2O => L-Homocysteine + Ammonium + Pyruvate  (cytosol)
   Genes: k141_79_116 or k141_79_99 or k141_86_20
   Rhea 13965, 13966; KEGG R01286; MetaNetX MNXR96469

9. Cystathionine beta synthase, EC 4.2.1.22
   L-Homocysteine + L-Serine => L-Cystathionine + H2O  (cytosol)
   Genes: k141_79_98
   Rhea 10112, 10113; KEGG R01290; MetaNetX MNXR97019

10. Homocysteine S-methyltransferase, EC 2.1.1.10
   S-Adenosyl-L-methionine + L-Homocysteine => S-Adenosyl-L-homocysteine + H+ + L-Methionine  (cytosol)
   Genes: k141_83_104 or k141_83_232
   Rhea 21820, 21821; KEGG R00650; MetaNetX MNXR100577

11. S-adenosylhomocysteine nucleosidase, EC 3.2.2.9
   S-Adenosyl-L-homocysteine + H2O => Adenine + S-Ribosyl-L-homocysteine  (cytosol)
   Genes: k141_32_20 or k141_79_105
   Rhea 17805, 17806; KEGG R00194; MetaNetX MNXR95625

12. S-ribosylhomocysteine cleavage enzyme, EC 4.4.1.21
   S-Ribosyl-L-homocysteine => 4,5-dihydroxy-2,3-pentanedione + L-Homocysteine  (cytosol)
   Genes: k141_79_101
   Rhea 17753, 17754; KEGG R01291; MetaNetX MNXR104026

13. Homocysteine Methyltransferase, EC 2.1.1.10
   L-Homocysteine + S-Methyl-L-methionine => H+ + 2 L-Methionine  (cytosol)
   Genes: k141_83_232
   Rhea 26337, 26338; KEGG R11063; MetaNetX MNXR100578

14. Methionine adenosyltransferase, EC 2.5.1.6
   ATP + H2O + L-Methionine => S-Adenosyl-L-methionine + Phosphate + Diphosphate  (cytosol)
   Genes: k141_26_15
   Rhea 21080, 21081; KEGG R00177; MetaNetX MNXR101407

15. Cytosine 5 methyltransferase, EC 2.1.1.37
   S-Adenosyl-L-methionine + Cytosine <=> 5-Methylcytosine + S-Adenosyl-L-homocysteine + H+  (cytosol)
   MetaNetX MNXR97062

16. Methionine g lyase, EC 4.4.1.11
   H2O + L-Methionine => 2-Oxobutanoate + Methanethiol + Ammonium  (cytosol)
   Genes: k141_79_116 or k141_79_99 or k141_95_26
   Rhea 23800, 23801; KEGG R00654; MetaNetX MNXR101474

17. MS_1
   L-Homocysteine + 5 Methyltetrahydropteroyltri L glutamate C25H36N8O12 <=> Tetrahydropteroyltri L glutamate C24H34N8O12 + L-Methionine  (cytosol)
   Genes: k141_27_9

18. Methionine synthase, EC 2.1.1.13
   5-Methyltetrahydrofolate + L-Homocysteine => H+ + L-Methionine + 5,6,7,8-Tetrahydrofolate  (cytosol)
   Genes: k141_53_55
   Rhea 11172, 11173; KEGG R00946; MetaNetX MNXR101481

19. 5 methyltetrahydropteroyltriglutamate homocysteine S methyltransferase, EC 2.1.1.14
   L-Homocysteine + 5 Methyltetrahydropteroyltri L glutamate C25H36N8O12 => Tetrahydropteroyltri L glutamate C24H34N8O12 + L-Methionine  (cytosol)
   Genes: k141_53_55
   Rhea 21196, 21197; KEGG R04405; MetaNetX MNXR101555

20. O succinylhomoserine lyase  H2S, EC 2.5.1.-, 2.5.1.48
   Hydrogen sulfide + O-Succinyl-L-homoserine <=> L-Homocysteine + Succinate + H+  (cytosol)
   Genes: k141_79_116 or k141_79_99
   Rhea 27826, 27827; KEGG R01288; MetaNetX MNXR104382

21. O-succinylhomoserine lyase (H2S), EC 2.5.1.-, 2.5.1.48
   Hydrogen sulfide + O-Succinyl-L-homoserine <=> H+ + L-Homocysteine + Succinate  (cytosol)
   Genes: k141_79_99 or k141_95_26
   Rhea 27826, 27827; KEGG R01288; MetaNetX MNXR104382

22. L-methionine-S-oxide reductase, EC 1.8.4.13, 1.8.4.14
   L-Methionine Sulfoxide + Reduced thioredoxin => H2O + L-Methionine + Oxidized thioredoxin  (cytosol)
   KEGG R02025; MetaNetX MNXR101484

23. L-methionine-R-sulfoxide reductase, EC 1.8.4.14
   L-methionine-R-sulfoxide + Reduced thioredoxin => H2O + L-Methionine + Oxidized thioredoxin  (cytosol)
   KEGG R07608; MetaNetX MNXR138594

24. Homoserine O-succinyltransferase, EC 2.3.1.46
   L-Homoserine + Succinyl-CoA => Coenzyme A + O-Succinyl-L-homoserine  (cytosol)
   Genes: k141_74_64
   Rhea 22008, 22009; KEGG R01777; MetaNetX MNXR100741

25. O succinylhomoserine lyase  elimination   reversible, EC 2.5.1.48, 4.2.99.9
   H2O + O-Succinyl-L-homoserine => 2-Oxobutanoate + H+ + Ammonium + Succinate  (cytosol)
   Genes: k141_79_116 or k141_79_99
   KEGG R00999; MetaNetX MNXR104384

Genes: k141_32_20, k141_79_105, k141_79_21, k141_95_26, k141_79_99, k141_79_116, k141_86_20, k141_79_98, k141_83_104, k141_83_232, k141_74_64, k141_26_15, k141_53_55, k141_27_9, k141_79_101

Subsystem: Methionine Metabolism